Pathway: D-Amino acid metabolism - Streptococcus agalactiae 2-22 (serotype Ib)
KEGG pathway sagl00470
Organism: Streptococcus agalactiae 2-22 (serotype Ib) (Prokaryotes > Bacteria > Bacilli > Streptococcus)
Derived from the reference map by orthology, which does not show that the pathway is active here.
Class: Metabolism > Metabolism of other amino acids

Reactions:
  L-Alanine <=> D-Alanine (R00401, EC 5.1.1.1). Catalysed by alanine racemase: alr (GBS222_1410).
  D-Alanine => D-Alanyl-D-alanine. ATP + 2 D-Alanine <=> ADP + Orthophosphate + D-Alanyl-D-alanine (R01150, EC 6.3.2.4). Catalysed by D-alanine-D-alanine ligase: ddl (GBS222_0640).
  D-Alanine => O-D-Alanyl-poly(ribitol phosphate). ATP + D-Alanine + Poly(ribitol phosphate) <=> AMP + Diphosphate + O-D-Alanyl-poly(ribitol phosphate) (R02718, EC 6.1.1.13). Catalysed by D-alanine--poly(phosphoribitol) ligase subunit 1: dltA (GBS222_1512); D-alanine--poly(phosphoribitol) ligase subunit 2: dltC (GBS222_1510).
  D-Glutamate => UDP-N-acetylmuramoyl-L-alanyl-D-glutamate. ATP + UDP-N-acetylmuramoyl-L-alanine + D-Glutamate <=> ADP + Orthophosphate + UDP-N-acetylmuramoyl-L-alanyl-D-glutamate (R02783, EC 6.3.2.9). Catalysed by UDP-N-acetylmuramoylalanine--D-glutamate ligase: murD (GBS222_0453).
  L-Glutamate <=> D-Glutamate (R00260, EC 5.1.1.3). Catalysed by glutamate racemase: murI (GBS222_1332).
